pyridine nucleotide cycling (plants) in Bacteroides caecimuris
Subsystem of I48 (AGStecher/OMM12-Resource), a genome-scale metabolic model of Bacteroides caecimuris. It holds 23 reactions and 7 genes.

1. NAD+ phosphohydrolase (rxn00076_c0), EC 3.6.1.9, 3.6.1.19
   H2O + NAD → 2 H+ + AMP + Nicotinamide ribonucleotide  (cytosol)
   Genes: QQR16841_1 or QQR19087_1

2. ATP:nicotinamide-nucleotide adenylyltransferase (rxn00105_c0), EC 2.7.7.18
   ATP + Nicotinamide ribonucleotide ⇌ NAD + PPi  (cytosol)
   Genes: QQR16721_1

3. Nicotinamide ribonucleotide phosphohydrolase (rxn01670_c0), EC 3.1.3.5
   H2O + Nicotinamide ribonucleotide → Phosphate + N-Ribosylnicotinamide  (cytosol)
   Genes: QQR18680_1

4. Adenosine 5'-monophosphate phosphohydrolase (rxn00132_c0), EC 3.1.3.5
   H2O + AMP → Phosphate + Adenosine  (cytosol)
   Genes: QQR18680_1

5. Cytidine-5'-monophosphate phosphohydrolase (rxn00363_c0), EC 3.1.3.5
   H2O + CMP → Phosphate + Cytidine  (cytosol)
   Genes: QQR18680_1

6. Uridine 5'-monophosphate phosphohydrolase (rxn00708_c0), EC 3.1.3.5
   H2O + UMP → Phosphate + Uridine  (cytosol)
   Genes: QQR18680_1

7. Uridine ribohydrolase (rxn00797_c0), EC 3.2.2.3
   H2O + Uridine ⇌ Uracil + D-Ribose  (cytosol)
   Genes: QQR18217_1 or QQR18533_1

8. Uridine ribohydrolase (rxn15118_c0), EC 3.2.2.3
   H2O + Uridine ⇌ Uracil + beta-D-Ribofuranose  (cytosol)
   Genes: QQR18217_1 or QQR18533_1

9. Inosine 5'-monophosphate phosphohydrolase (rxn00831_c0), EC 3.1.3.5
   H2O + IMP → Phosphate + Inosine  (cytosol)
   Genes: QQR18680_1

10. Guanosine 5'-monophosphate phosphohydrolase (rxn00913_c0), EC 3.1.3.5
   H2O + GMP → Phosphate + Guanosine  (cytosol)
   Genes: QQR18680_1

11. Thymidylate 5'-phosphohydrolase (rxn01145_c0), EC 3.1.3.5
   H2O + dTMP → Phosphate + Thymidine  (cytosol)
   Genes: QQR18680_1

12. 2'-Deoxycytidine 5'-monophosphate phosphohydrolase (rxn01218_c0), EC 3.1.3.5
   H2O + dCMP → Phosphate + Deoxycytidine  (cytosol)
   Genes: QQR18680_1

13. 2'-Deoxyguanosine 5'-monophosphate phosphohydrolase (rxn01445_c0), EC 3.1.3.5
   H2O + dGMP → Phosphate + Deoxyguanosine  (cytosol)
   Genes: QQR18680_1

14. 2'-Deoxyadenosine 5'-monophosphate phosphohydrolase (rxn01507_c0), EC 3.1.3.5
   H2O + dAMP → Phosphate + Deoxyadenosine  (cytosol)
   Genes: QQR18680_1

15. 2'-Deoxyuridine 5'-monophosphate phosphohydrolase (rxn01521_c0), EC 3.1.3.5
   H2O + dUMP → Phosphate + Deoxyuridine  (cytosol)
   Genes: QQR18680_1

16. Xanthosine 5'-phosphate phosphohydrolase (rxn01961_c0), EC 3.1.3.5
   H2O + XMP → Phosphate + Xanthosine  (cytosol)
   Genes: QQR18680_1

17. 5'-ribonucleotide phosphohydrolase (rxn05050_c0), EC 3.1.3.5
   H2O + 5'-Ribonucleotide → H+ + Phosphate + Ribonucleoside  (cytosol)
   Genes: QQR18680_1

18. 5'-nucleotidase (dIMP) (rxn09010_c0), EC 3.1.3.5
   H2O + dIMP → Phosphate + Deoxyinosine  (cytosol)
   Genes: QQR18680_1

19. deamido-NAD+:ammonia ligase (AMP-forming) (rxn00138_c0), EC 6.3.5.1
   ATP + NH3 + Deamido-NAD → 2 H+ + NAD + AMP + PPi  (cytosol)
   Genes: QQR17973_1

20. Deamido-NAD+:L-glutamine amido-ligase (AMP-forming) (rxn00190_c0), EC 6.3.5.1
   H2O + ATP + L-Glutamine + Deamido-NAD → 2 H+ + NAD + L-Glutamate + AMP + PPi  (cytosol)
   Genes: QQR17973_1

21. Deamino-NAD+ nucleotidohydrolase (rxn02154_c0), EC 3.6.1.9, 3.6.1.19
   H2O + Deamido-NAD → 2 H+ + AMP + Nicotinate ribonucleotide  (cytosol)
   Genes: QQR16841_1 or QQR19087_1

22. ATP:nicotinamide-nucleotide adenylyltransferase (rxn02155_c0), EC 2.7.7.18
   ATP + Nicotinate ribonucleotide ⇌ PPi + Deamido-NAD  (cytosol)
   Genes: QQR16721_1

23. Nicotinate D-ribonucleotide phosphohydrolase (rxn02400_c0), EC 3.1.3.5
   H2O + Nicotinate ribonucleotide → Phosphate + Nicotinate D-ribonucleoside  (cytosol)
   Genes: QQR18680_1

Genes: QQR16841_1, QQR19087_1, QQR16721_1, QQR18680_1, QQR17973_1, QQR18217_1, QQR18533_1